Cardiolipin Biosynthesis CL(i-14:0/i-14:0/a-13:0/i-22:0) (SMP0062326, PW063278)

Organism: Homo sapiens
Category: Disease

Description
Cardiolipin (CL) is an important component of the inner mitochondrial membrane where it constitutes about 20% of the total lipid composition. It is essential for the optimal function of numerous enzymes that are involved in mitochondrial energy metabolism. (Wikipedia) Cardiolipin biosynthesis occurs mainly in the mitochondria, but there also exists an alternative synthesis route for CDP-diacylglycerol that takes place in the endoplasmic reticulum. This second route may supplement this pathway. All membrane-localized enzymes are coloured dark green in the image. First, dihydroxyacetone phosphate (or glycerone phosphate) from glycolysis is used by the cytosolic enzyme glycerol-3-phosphate dehydrogenase [NAD(+)] to synthesize sn-glycerol 3-phosphate. Second, the mitochondrial outer membrane enzyme glycerol-3-phosphate acyltransferase esterifies an acyl-group to the sn-1 position of sn-glycerol 3-phosphate to form 1-acyl-sn-glycerol 3-phosphate (lysophosphatidic acid or LPA). Third, the enzyme 1-acyl-sn-glycerol-3-phosphate acyltransferase converts LPA into phosphatidic acid (PA or 1,2-diacyl-sn-glycerol 3-phosphate) by esterifying an acyl-group to the sn-2 position of the glycerol backbone. PA is then transferred to the inner mitochondrial membrane to continue cardiolipin synthesis. Fourth, magnesium-dependent phosphatidate cytidylyltransferase catalyzes the conversion of PA into CDP-diacylglycerol. Fifth, CDP-diacylglycerol--glycerol-3-phosphate 3-phosphatidyltransferase synthesizes phosphatidylglycerophosphate (PGP). Sixth, phosphatidylglycerophosphatase and protein-tyrosine phosphatase dephosphorylates PGP to form phosphatidylglycerol (PG). Last, cardiolipin synthase catalyzes the synthesis of cardiolipin by transferring a phosphatidyl group from a second CDP-diacylglycerol to PG. It requires a divalent metal cation cofactor. Newly synthesized cardiolipins undergo remodeling, a process carried out by the enzyme tafazzin. A mutated tafazzin gene disrupts this post-synthetic remodeling and causes Barth syndrome (BTHS), an X-linked human disease (PMID: 16973164). BTHS patients seem to lack acyl specificity and consequently, many potential cardiolipin species can exist (PMID: 16226238).

Steps
1. NADH + Dihydroxyacetone phosphate + Hydrogen Ion => NAD + Glycerol 3-phosphate; catalysed by Glycerol-3-phosphate dehydrogenase [NAD(+)], cytoplasmic (GPD1)
2. Isotetradecanoyl-CoA + Glycerol 3-phosphate => Coenzyme A + LPA(i-14:0/0:0); catalysed by Glycerol-3-phosphate acyltransferase 1, mitochondrial (GPAM)
3. LPA(i-14:0/0:0) + Isotetradecanoyl-CoA => Coenzyme A + PA(i-14:0/i-14:0); catalysed by 1-acyl-sn-glycerol-3-phosphate acyltransferase epsilon (AGPAT5)
4. PA(i-14:0/i-14:0) + Cytidine triphosphate => CDP-DG(i-14:0/i-14:0) + Pyrophosphate; catalysed by Phosphatidate cytidylyltransferase 2 (CDS2); EC 2.7.7.41
5. CDP-DG(i-14:0/i-14:0) + Glycerol 3-phosphate => Cytidine monophosphate + PGP(i-14:0/i-14:0); catalysed by CDP-diacylglycerol--glycerol-3-phosphate 3-phosphatidyltransferase, mitochondrial (PGS1); EC 2.7.8.5
6. PGP(i-14:0/i-14:0) + Water => PG(i-14:0/i-14:0) + Phosphate; catalysed by Phosphatidylglycerophosphatase and protein-tyrosine phosphatase 1 (PTPMT1)
7. PG(i-14:0/i-14:0) + CDP-DG(a-13:0/i-22:0) => Cytidine monophosphate + CL(i-14:0/i-14:0/a-13:0/i-22:0); catalysed by Cardiolipin synthase (CRLS1)

Linked pathways
Glycolysis via Dihydroxyacetone phosphate

Proteins
Phosphatidate cytidylyltransferase 2 (CDS2, O95674); Cardiolipin synthase (CRLS1, Q9UJA2); CDP-diacylglycerol--glycerol-3-phosphate 3-phosphatidyltransferase, mitochondrial (PGS1, Q32NB8); Glycerol-3-phosphate acyltransferase 1, mitochondrial (GPAM, Q9HCL2); Glycerol-3-phosphate dehydrogenase [NAD(+)], cytoplasmic (GPD1, P21695); Phosphatidylglycerophosphatase and protein-tyrosine phosphatase 1 (PTPMT1, Q8WUK0); 1-acyl-sn-glycerol-3-phosphate acyltransferase epsilon (AGPAT5, Q9NUQ2)

Metabolites
CDP-DG(a-13:0/i-22:0); CDP-DG(i-14:0/i-14:0); CL(i-14:0/i-14:0/a-13:0/i-22:0); Coenzyme A; Cytidine monophosphate; Cytidine triphosphate; Dihydroxyacetone phosphate; Glycerol 3-phosphate; Hydrogen Ion; Isotetradecanoyl-CoA; LPA(i-14:0/0:0); NAD; NADH; PA(i-14:0/i-14:0); PG(i-14:0/i-14:0); PGP(i-14:0/i-14:0); Phosphate; Pyrophosphate; Water

References
PMID 16678169, PMID 21173190, PMID 22409430, PMID 18238778, PMID 16460752, PMID 24549054, PMID 7772607, PMID 14702039, PMID 17974005